Sporosarcina_sp_MAG_02_testmultiplegenomes (TheMEMOLab/SalmonMicrobialGenomeAtlas_SMGA): Phenylalanine, tyrosine and tryptophan biosynthesis
Organism: an organism or community that the file does not name
17 reactions and 17 genes.
The model file names no subsystems; reactions are grouped by the subsystem or pathway that their identifiers have in BiGG, VMH, KEGG or MetaCyc, so a group may be only a fragment of its pathway.

1. Phosphoenolpyruvate D erythrose 4 phosphate C 1 carboxyvinyltransferase phosphate hydrolysing 2 carboxy 2 oxoethyl forming (R_rxn01332), EC 2.5.1.54, 4.1.2.15
   H2O + Phosphoenolpyruvate + D-Erythrose 4-phosphate => Phosphate + 2-Dehydro-3-deoxy-D-arabino-heptonate 7-phosphate  (cytosol)
   Genes: Sporosarcina_sp._MAG_02__testmultiplegenomes.RAST.CDS.2956

2. 2 Dehydro 3 deoxy D arabino heptonate 7 phosphate phosphate lyase cyclyzing (R_rxn02212), EC 4.2.3.4
   2-Dehydro-3-deoxy-D-arabino-heptonate 7-phosphate => Phosphate + 3-Dehydroquinate  (cytosol)
   Genes: Sporosarcina_sp._MAG_02__testmultiplegenomes.RAST.CDS.378 or Sporosarcina_sp._MAG_02__testmultiplegenomes.RAST.CDS.2492

3. 3 Dehydroquinate hydro lyase (R_rxn02213), EC 4.2.1.10
   3-Dehydroquinate => H2O + 3-Dehydroshikimate  (cytosol)
   Genes: Sporosarcina_sp._MAG_02__testmultiplegenomes.RAST.CDS.2452 or Sporosarcina_sp._MAG_02__testmultiplegenomes.RAST.CDS.1882

4. Shikimate NADP plus 3 oxidoreductase (R_rxn01740), EC 1.1.1.25, 1.1.1.282
   NADP+ + Shikimate <=> H+ + NADPH + 3-Dehydroshikimate  (cytosol)
   Genes: Sporosarcina_sp._MAG_02__testmultiplegenomes.RAST.CDS.2650

5. 1S 2R 1 C indol 3 ylglycerol 3 phosphate D glyceraldehyde 3 phosphate lyase (R_rxn01682), EC 4.1.2.8, 4.2.1.20
   C'-(3-Indolyl)-glycerol 3-phosphate <=> Indole + Glyceraldehyde 3-phosphate  (cytosol)
   Genes: Sporosarcina_sp._MAG_02__testmultiplegenomes.RAST.CDS.619 and Sporosarcina_sp._MAG_02__testmultiplegenomes.RAST.CDS.620

6. L serine hydro lyase adding indole L tryptophan forming (R_rxn00474), EC 4.2.1.122, 4.2.1.20
   L-Serine + Indole => H2O + L-Tryptophan  (cytosol)
   Genes: Sporosarcina_sp._MAG_02__testmultiplegenomes.RAST.CDS.620 and Sporosarcina_sp._MAG_02__testmultiplegenomes.RAST.CDS.619

7. ATP shikimate 3 phosphotransferase (R_rxn01739), EC 2.7.1.71
   ATP + Shikimate => H+ + ADP + Shikimate 5-phosphate  (cytosol)
   Genes: Sporosarcina_sp._MAG_02__testmultiplegenomes.RAST.CDS.182

8. Phosphoenolpyruvate 3 phosphoshikimate 5 O 1 carboxyvinyl transferase (R_rxn02476), EC 2.5.1.19
   Phosphoenolpyruvate + Shikimate 5-phosphate <=> Phosphate + 5-O-(1-Carboxyvinyl)-3-phosphoshikimate  (cytosol)
   Genes: Sporosarcina_sp._MAG_02__testmultiplegenomes.RAST.CDS.2496

9. 5 O 1 Carboxyvinyl 3 phosphoshikimate phosphate lyase chorismate forming (R_rxn01255), EC 4.2.3.5
   5-O-(1-Carboxyvinyl)-3-phosphoshikimate => Phosphate + Chorismate  (cytosol)
   Genes: Sporosarcina_sp._MAG_02__testmultiplegenomes.RAST.CDS.379

10. chorismate pyruvate lyase amino accepting anthranilate forming (R_rxn00726), EC 4.1.3.27
   Ammonium + Chorismate => H2O + H+ + Pyruvate + Anthranilate  (cytosol)
   Genes: Sporosarcina_sp._MAG_02__testmultiplegenomes.RAST.CDS.2074

11. N 5 Phospho D ribosylanthranilate pyrophosphate phosphoribosyl transferase (R_rxn00791), EC 2.4.2.18
   5-Phospho-alpha-D-ribose 1-diphosphate + Anthranilate => H+ + Diphosphate + N-(5-Phospho-D-ribosyl)anthranilate  (cytosol)
   Genes: Sporosarcina_sp._MAG_02__testmultiplegenomes.RAST.CDS.2073

12. N 5 Phospho beta D ribosylanthranilate ketol isomerase (R_rxn02508), EC 5.3.1.24
   N-(5-Phospho-D-ribosyl)anthranilate <=> 1-(2-Carboxyphenylamino)-1-deoxy-D-ribulose 5-phosphate  (cytosol)
   Genes: Sporosarcina_sp._MAG_02__testmultiplegenomes.RAST.CDS.618

13. Chorismate pyruvate lyase amino accepting (R_rxn00727), EC 4.1.3.27
   L-Glutamine + Chorismate => H+ + Pyruvate + L-Glutamate + Anthranilate  (cytosol)
   Genes: Sporosarcina_sp._MAG_02__testmultiplegenomes.RAST.CDS.2074

14. Chorismate pyruvatemutase (R_rxn01256), EC 5.4.99.5
   Chorismate => Prephenate  (cytosol)
   Genes: Sporosarcina_sp._MAG_02__testmultiplegenomes.RAST.CDS.2956 or Sporosarcina_sp._MAG_02__testmultiplegenomes.RAST.CDS.2493 or Sporosarcina_sp._MAG_02__testmultiplegenomes.RAST.CDS.943

15. prephenate hydro lyase decarboxylating phenylpyruvate forming (R_rxn01000), EC 4.2.1.51, 4.2.1.91
   H+ + Prephenate => H2O + CO2 + Phenylpyruvate  (cytosol)
   Genes: Sporosarcina_sp._MAG_02__testmultiplegenomes.RAST.CDS.2956 or Sporosarcina_sp._MAG_02__testmultiplegenomes.RAST.CDS.943

16. Prephenate NAD plus oxidoreductasedecarboxylating (R_rxn01268), EC 1.3.1.12
   NAD+ + Prephenate => CO2 + NADH + 3-(4-Hydroxyphenyl)pyruvate  (cytosol)
   Genes: Sporosarcina_sp._MAG_02__testmultiplegenomes.RAST.CDS.2495 or Sporosarcina_sp._MAG_02__testmultiplegenomes.RAST.CDS.2496

17. Prephenate NADP plus oxidoreductasedecarboxylating (R_rxn01269), EC 1.3.1.13
   NADP+ + Prephenate => CO2 + NADPH + 3-(4-Hydroxyphenyl)pyruvate  (cytosol)
   Genes: Sporosarcina_sp._MAG_02__testmultiplegenomes.RAST.CDS.2495